Starch and sucrose metabolism in Salmonella enterica subsp enterica serovar Typhimurium str STm4
Subsystem of AGORA2 Salmonella enterica subsp enterica serovar Typhimurium str STm4, a genome-scale metabolic model of Salmonella enterica subsp enterica serovar Typhimurium str STm4, version 2.01. It holds 24 reactions and 26 genes.

1. Amylomaltase (maltotriose), EC 2.4.1.25
   Maltose + maltotriose => D-glucose + Maltotetraose  (cytosol)
   Genes: B574_RS35395
   MetaNetX MNXR94163

2. beta-glucosidase (methyl-alpha-D-glucoside), EC 3.2.1.21
   H2O + alpha-Methyl-D-glucoside <=> D-glucose + methanol  (cytosol)
   Genes: B574_RS34155 or WP_000871560.1
   MetaNetX MNXR94312

3. beta-glucosidase, EC 3.2.1.21
   H2O + beta-Methylglucoside <=> D-glucose + methanol  (cytosol)
   Genes: WP_000871560.1 or B574_RS34155
   MetaNetX MNXR94313

4. Sucrose:sucrose 1F-beta-D-fructosyltransferase
   2 Sucrose <=> 1F-beta-D-Fructosylsucrose + D-glucose  (cytosol)
   Genes: WP_000191399.1 or B574_RS32100

5. Amylomaltase (maltotetraose), EC 2.4.1.25
   Maltose + Maltotetraose => D-glucose + maltopentaose  (cytosol)
   Genes: B574_RS35395
   MetaNetX MNXR94164

6. Amylomaltase (maltopentaose), EC 2.4.1.25
   Maltose + maltopentaose => D-glucose + Maltohexaose  (cytosol)
   Genes: B574_RS35395
   MetaNetX MNXR94165

7. Amylomaltase (maltohexaose), EC 2.4.1.25
   Maltose + Maltohexaose => D-glucose + maltoheptaose  (cytosol)
   Genes: B574_RS35395
   MetaNetX MNXR94166

8. Maltodextrin phosphorylase (maltoheptaose), EC 2.4.1.1
   maltoheptaose + phosphate <=> D-Glucose 1-phosphate + Maltohexaose  (cytosol)
   Genes: B574_RS35390 or WP_000082246.1
   MetaNetX MNXR39736

9. 3 phospho D glyceroyl phosphate alpha D glucose 1 phosphate 6 phosphotransferase
   3-Phospho-D-glyceroyl phosphate + D-Glucose 1-phosphate <=> 3-Phospho-D-glycerate + Alpha-D-Glucose 1,6-bisphosphate  (cytosol)
   Genes: B574_RS28760
   MetaNetX MNXR33785

10. Glucose-1-phosphate cytidylyltransferase (EC 2.7.7.33)
   CTP + D-Glucose 1-phosphate + H+ <=> CDPglucose + Diphosphate  (cytosol)
   Genes: WP_000648784.1 or B574_RS45400
   MetaNetX MNXR71287

11. Maltodextrin phosphorylase (maltopentaose), EC 2.4.1.1
   maltopentaose + phosphate <=> D-Glucose 1-phosphate + Maltotetraose  (cytosol)
   Genes: WP_000082246.1 or B574_RS35390
   MetaNetX MNXR83380

12. Maltodextrin phosphorylase (maltohexaose), EC 2.4.1.1
   Maltohexaose + phosphate <=> D-Glucose 1-phosphate + maltopentaose  (cytosol)
   Genes: WP_000082246.1 or B574_RS35390
   MetaNetX MNXR39735

13. 1,4-beta-D-Glucan glucohydrolase, EC 3.2.1.21
   cellobiose + H2O => 2 D-glucose  (cytosol)
   Genes: B574_RS34155 or WP_000871560.1
   MetaNetX MNXR6106

14. beta-glucoside kinase, cellobiose kinase
   ATP + cellobiose => 6-Phospho-beta-D-glucosyl-(1,4)-D-glucose + ADP + H+  (cytosol)
   Genes: B574_RS30890 or WP_001257342.1
   MetaNetX MNXR26477

15. glycogen synthase (ADPGlc), EC 2.4.1.21
   ADP alpha-D-glucoside(2-) => ADP + Glycogen + H+  (cytosol)
   Genes: B574_RS35295
   MetaNetX MNXR80378

16. glycogen phosphorylase
   Glycogen + phosphate => D-Glucose 1-phosphate  (cytosol)
   Genes: (WP_000082246.1 or B574_RS35390) or (B574_RS35300 or WP_000993428.1)
   MetaNetX MNXR93939

17. Alpha-Glucosidase, EC 3.2.1.20
   H2O + Maltose => 2 D-glucose  (cytosol)
   Genes: WP_001087041.1 or B574_RS39955
   KEGG R00028; MetaNetX MNXR101350

18. maltose-6-phosphate hydrolase, EC 3.2.1.122
   H2O + Maltose 6-phosphate => D-Glucose 6-phosphate + D-glucose  (cytosol)
   MetaNetX MNXR93691

19. alpha,alpha-trehalose-phosphate synthase (UDP-forming), EC 2.4.1.15
   D-Glucose 6-phosphate + UDPglucose => H+ + alpha,alpha-Trehalose 6-phosphate + UDP  (cytosol)
   Genes: B574_RS29255
   MetaNetX MNXR69996

20. trehalose-6-phosphate hydrolase, EC 3.2.1.93
   H2O + alpha,alpha-Trehalose 6-phosphate => D-Glucose 6-phosphate + D-glucose  (cytosol)
   Genes: B574_RS36890
   MetaNetX MNXR93690

21. trehalose-phosphatase, EC 3.1.3.12
   H2O + alpha,alpha-Trehalose 6-phosphate => phosphate + Trehalose  (cytosol)
   Genes: B574_RS29250
   MetaNetX MNXR5121

22. Alpha, Alpha-Trehalase, EC 3.2.1.28
   H2O + Trehalose => 2 D-glucose  (cytosol)
   Genes: (WP_000934257.1 or B574_RS41805) or B574_RS34975
   KEGG R06103; MetaNetX MNXR95163

23. maltose O-acetyltransferase, EC 2.3.1.79
   Acetyl-CoA + Maltose <=> Acetyl-maltose + CoA  (cytosol)
   Genes: WP_001278792.1 or B574_RS40305
   MetaNetX MNXR3392

24. UDPglucose Pyrophosphohydrolase, EC 3.6.1.45, 3.6.1.8, 3.6.1.9
   H2O + UDPglucose => D-Glucose 1-phosphate + 2 H+ + UMP  (cytosol)
   Genes: B574_RS40415
   KEGG R00287; MetaNetX MNXR105070